Pentose phosphate pathway in Clostridiales bacterium S5-A14a
Subsystem of 1230734.0 (lanl/friendlyNets), a genome-scale metabolic model of Clostridiales bacterium S5-A14a. It holds 10 reactions and 9 genes.
The model file names no subsystems; reactions are grouped by the subsystem or pathway that their identifiers have in BiGG, VMH, KEGG or MetaCyc, so a group may be only a fragment of its pathway.

- D-Ribose + ATP => ADP + H+ + ribose-5-phosphate in the cytosol. ATP:D-ribose 5-phosphotransferase (EC 2.7.1.15), encoded by KGF10051.1.
- ribose-5-phosphate <=> D-Ribulose5-phosphate in the cytosol. D-ribose-5-phosphate aldose-ketose-isomerase (EC 5.3.1.6), encoded by KGF09583.1.
- D-Ribulose5-phosphate <=> D-Xylulose5-phosphate in the cytosol. D-Ribulose-5-phosphate 3-epimerase (EC 5.1.3.1), encoded by KGF09518.1.
- Sedoheptulose7-phosphate + Glyceraldehyde3-phosphate <=> ribose-5-phosphate + D-Xylulose5-phosphate in the cytosol. Sedoheptulose-7-phosphate:D-glyceraldehyde-3-phosphate glycolaldehyde transferase (EC 2.2.1.1), encoded by KGF08831.1 or KGF09174.1 or KGF08830.1.
- ATP + ribose-5-phosphate <=> AMP + H+ + PRPP in the cytosol. ATP:D-ribose-5-phosphate diphosphotransferase (EC 2.7.6.1), encoded by KGF08764.1.
- Ribose 1-phosphate <=> ribose-5-phosphate in the cytosol. D-Ribose 1,5-phosphomutase (EC 5.4.2.2, 5.4.2.7), encoded by KGF09219.1.
- deoxyribose-1-phosphate <=> deoxyribose-5-phosphate in the cytosol. 2-Deoxy-D-ribose 1-phosphate 1,5-phosphomutase (EC 5.4.2.7), encoded by KGF09219.1.
- deoxyribose-5-phosphate <=> Acetaldehyde + Glyceraldehyde3-phosphate in the cytosol. 2-deoxy-D-ribose-5-phosphate acetaldehyde-lyase (D-glyceraldehyde-3-phosphate-forming) (EC 4.1.2.4), encoded by KGF09385.1.
- ADP + H+ + deoxyribose-5-phosphate <=> Thyminose + ATP in the cytosol. Deoxyribokinase (EC 2.7.1.15), encoded by KGF10051.1.
- D-fructose-6-phosphate + D-Erythrose4-phosphate => Glyceraldehyde3-phosphate + Sedoheptulose7-phosphate in the cytosol. sedoheptulose-7-phosphate:D-glyceraldehyde-3-phosphate glyceronetransferase (EC 2.2.1.2), no gene assigned.

Genes: KGF09583.1, KGF10051.1, KGF09518.1, KGF09219.1, KGF09385.1, KGF08764.1, KGF08831.1, KGF09174.1, KGF08830.1